One subsystem of . (ModelSEED/MicrobiomeNotebooks), a genome-scale metabolic model of Faecalibacterium prausnitzii: 11 reactions and 10 genes.
The model file names no subsystems; reactions are grouped by the subsystem or pathway that their identifiers have in BiGG, VMH, KEGG or MetaCyc, so a group may be only a fragment of its pathway.

1. 5-Amino-2-oxopentanoate:2-oxoglutarate aminotransferase, EC 2.6.1.9
   2-Oxoglutarate + L-histidinol-phosphate <=> L-Glutamate + imidazole acetol-phosphate  (cytosol)
   Genes: FNMBCG_02170

2. N-Formyl-L-glutamate amidohydrolase, EC 3.5.1.68
   H2O + N-Formyl-L-glutamate <=> L-Glutamate + Formate  (cytosol)
   Genes: FNMBCG_07310

3. 1-(5-phospho-D-ribosyl)-ATP:diphosphate phospho-alpha-D-ribosyl-transferase, EC 2.4.2.17
   ATP + PRPP => PPi + H+ + Phosphoribosyl-ATP  (cytosol)
   Genes: FNMBCG_02160 or FNMBCG_02160 or FNMBCG_02160

4. Phosphoribosyl-ATP pyrophosphohydrolase, EC 3.6.1.31
   H2O + Phosphoribosyl-ATP => PPi + 2 H+ + Phosphoribosyl-AMP  (cytosol)
   Genes: FNMBCG_02195

5. 1-(5-phospho-D-ribosyl)-AMP 1,6-hydrolase, EC 3.5.4.19
   H2O + Phosphoribosyl-AMP <=> phosphoribosylformiminoaicar-phosphate  (cytosol)
   Genes: FNMBCG_02195

6. N-(5'-Phospho-D-ribosylformimino)-5-amino-1- (5''-phospho-D-ribosyl)-4-imidazolecarboxamide ketol-isomerase, EC 5.3.1.16
   H+ + phosphoribosylformiminoaicar-phosphate <=> phosphoribulosylformimino-AICAR-phosphate  (cytosol)
   Genes: FNMBCG_02185

7. Imidazole-glycerol-3-phosphate synthase, EC 2.4.2.-, 4.1.3.-, 4.3.2.10
   L-Glutamine + phosphoribulosylformimino-AICAR-phosphate => L-Glutamate + 2 H+ + D-erythro-imidazol-glycerol-phosphate + AICAR  (cytosol)
   Genes: FNMBCG_02190 and FNMBCG_02190 and FNMBCG_02180

8. D-erythro-1-(Imidazol-4-yl)glycerol 3-phosphate hydro-lyase, EC 4.2.1.19
   D-erythro-imidazol-glycerol-phosphate => H2O + imidazole acetol-phosphate  (cytosol)
   Genes: FNMBCG_02175

9. L-Histidinol-phosphate phosphohydrolase, EC 3.1.3.15
   H2O + L-histidinol-phosphate => Phosphate + L-Histidinol  (cytosol)
   Genes: FNMBCG_02200

10. L-Histidinol:NAD+ oxidoreductase, EC 1.1.1.23
   NAD + L-Histidinol <=> NADH + H+ + L-Histidinal  (cytosol)
   Genes: FNMBCG_02165

11. L-Histidinal:NAD+ oxidoreductase, EC 1.1.1.23
   H2O + NAD + L-Histidinal => NADH + 2 H+ + L-Histidine  (cytosol)
   Genes: FNMBCG_02165

Genes: FNMBCG_02170, FNMBCG_02160, FNMBCG_02200, FNMBCG_02165, FNMBCG_07310, FNMBCG_02195, FNMBCG_02185, FNMBCG_02190, FNMBCG_02180, FNMBCG_02175

Subsystem: Histidine metabolism